A KEGG organism pathway
Organism: Mannheimia haemolytica M42548 (Prokaryotes > Bacteria > other Gammaproteobacteria > Mannheimia)
Derived from the reference map by orthology, which does not show that the pathway is active here.

[Genes]
  MHH_c07930: alpha-L-fucosidase [K01206; EC 3.2.1.51]
  MHH_c21420: sialidase [K01186; EC 3.2.1.18]

This pathway is Lysosome - Mannheimia haemolytica M42548.
KEGG pathway mhx04142
Class: Cellular Processes > Transport and catabolism
